Pentose phosphate pathway in Staphylococcus aureus M1466
Subsystem of AGORA2 Staphylococcus aureus M1466, a genome-scale metabolic model of Staphylococcus aureus M1466, version 2.01. It holds 20 reactions and 19 genes.

1. Deoxyribokinase, EC 2.7.1.15
   ATP + 2-deoxy-D-ribose → 2-deoxy-D-ribose 5-phosphate(2-) + ADP + H+  (cytosol)
   Genes: I896_RS05265
   Rhea 30874; KEGG R02750; MetaNetX MNXR97781

2. 2-Deoxy-D-ribose-5-phosphate acetaldehyde-lyase, EC 4.1.2.4
   2-deoxy-D-ribose 5-phosphate(2-) ⇌ Acetaldehyde + Glyceraldehyde 3-phosphate  (cytosol)
   Genes: I896_RS04625 or I896_RS07205
   MetaNetX MNXR50871

3. Transaldolase, EC 2.2.1.2
   Glyceraldehyde 3-phosphate + Sedoheptulose 7-phosphate ⇌ D-Erythrose 4-phosphate + D-Fructose 6-phosphate  (cytosol)
   Genes: 1303787.3.1831_41.peg
   KEGG R01827; MetaNetX MNXR104715

4. Sedoheptulose 1,7-bisphosphate D-glyceraldehyde-3-phosphate-lyase, EC 4.1.2.13
   Sedoheptulose 1,7-bisphosphate ⇌ Dihydroxyacetone phosphate + D-Erythrose 4-phosphate  (cytosol)
   Genes: I896_RS07145 or I896_RS09495
   MetaNetX MNXR2186

5. Transketolase, EC 2.2.1.1
   D-Erythrose 4-phosphate + D-xylulose 5-phosphate(2-) ⇌ D-Fructose 6-phosphate + Glyceraldehyde 3-phosphate  (cytosol)
   Genes: 1303787.3.1324_42.peg
   KEGG R01830; MetaNetX MNXR104869

6. Transketolase, EC 2.2.1.1
   alpha-D-Ribose 5-phosphate + D-xylulose 5-phosphate(2-) ⇌ Glyceraldehyde 3-phosphate + Sedoheptulose 7-phosphate  (cytosol)
   Genes: 1303787.3.1324_42.peg
   MetaNetX MNXR104868

7. ATPSedoheptulose 7-phosphate 1-phosphotransferase, EC 2.7.1.11
   ATP + Sedoheptulose 7-phosphate → ADP + H+ + Sedoheptulose 1,7-bisphosphate  (cytosol)
   Genes: I896_RS17170
   MetaNetX MNXR4174

8. 2-Deoxy-D-Ribose 1-Phosphate 1, 5-Phosphomutase Ec:5.4.2.7
   2-Deoxy-D-ribose 1-phosphate ⇌ 2-deoxy-D-ribose 5-phosphate(2-)  (cytosol)
   Genes: I896_RS04630
   MetaNetX MNXR4396

9. glucose 6-phosphate dehydrogenase
   D-Glucose 6-phosphate + NADP+ → 6-phospho-D-glucono-1,5-lactone + H+ + NADPH  (cytosol)
   Genes: I896_RS16160

10. 6-Phosphogluconolactonase, EC 3.1.1.31
   6-phospho-D-glucono-1,5-lactone + H2O → 6-Phospho-D-gluconate + H+  (cytosol)
   Genes: 1303787.3.1990_32.peg
   Rhea 12559; KEGG R02035; MetaNetX MNXR102539

11. Phosphogluconate Dehydrogenase, EC 1.1.1.351, 1.1.1.44
   6-Phospho-D-gluconate + NADP+ → CO2 + NADPH + D-ribulose 5-phosphate(2-)  (cytosol)
   Genes: 1303787.3.1553_18.peg
   Rhea 10119; KEGG R01528; MetaNetX MNXR100389

12. Ribulose 5-Phosphate 3-Epimerase, EC 5.1.3.1
   D-ribulose 5-phosphate(2-) ⇌ D-xylulose 5-phosphate(2-)  (cytosol)
   Genes: I896_RS14135
   KEGG R01529; MetaNetX MNXR104083

13. Ribose-5-Phosphate Isomerase, EC 5.3.1.6
   alpha-D-Ribose 5-phosphate ⇌ D-ribulose 5-phosphate(2-)  (cytosol)
   Genes: I896_RS08175
   MetaNetX MNXR104084

14. gluconokinase, EC 2.7.1.12
   ATP + D-gluconate → 6-Phospho-D-gluconate + ADP + H+  (cytosol)
   Genes: I896_RS08995
   Rhea 19436; KEGG R01737; MetaNetX MNXR100390

15. Phosphopentomutase, EC 5.4.2.-, 5.4.2.2, 5.4.2.7
   alpha-D-Ribose 1-phosphate ⇌ alpha-D-Ribose 5-phosphate  (cytosol)
   Genes: I896_RS04630
   MetaNetX MNXR103115

16. Phosphoribosylpyrophosphate Synthetase, EC 2.7.6.1
   ATP + alpha-D-Ribose 5-phosphate ⇌ AMP + H+ + 5-Phospho-alpha-D-ribose 1-diphosphate  (cytosol)
   Genes: I896_RS10625
   MetaNetX MNXR103215

17. Ribokinase, EC 2.7.1.15
   ATP + D-ribose → ADP + H+ + alpha-D-Ribose 5-phosphate  (cytosol)
   Genes: I896_RS05265
   MetaNetX MNXR103431

18. D-Ribulokinase, EC 2.7.1.47
   ATP + D-ribulose → ADP + H+ + D-ribulose 5-phosphate(2-)  (cytosol)
   Genes: I896_RS10940

19. L-ribulokinase (L-ribulose), EC 2.7.1.16
   ATP + L-Ribulose → ADP + H+ + L-Ribulose 5-phosphate  (cytosol)
   Genes: I896_RS10940
   MetaNetX MNXR5448

20. Xylitol Dehydrogenase (D-Xyulose-Forming), EC 1.1.1.9
   NAD+ + xylitol ⇌ H+ + NADH + D-xylulose  (cytosol)
   Genes: I896_RS05205 or I896_RS05185
   MetaNetX MNXR84426